76859.52 (emmamglass/Bacterial_Pathogens_GENRE_Database): Taurine and hypotaurine metabolism
Organism: Fusobacterium animalis
5 reactions and 8 genes.
The model file names no subsystems; reactions are grouped by the subsystem or pathway that their identifiers have in BiGG, VMH, KEGG or MetaCyc, so a group may be only a fragment of its pathway.
The model names genes by KEGG entries, such as rtg:NCTC13098_06494. These are probably homologs, not this organism's own genes.

reaction | equation | compartment | EC | gene rule | PMID
Acetyl-Coa:Phosphate Acetyltransferase | Phosphate + Acetyl-CoA <=> Acetylphosphate + CoA | cytosol | 2.3.1.8 | rtg:NCTC13098_06494 or fne:FSDG_00803 or fne:FSDG_02012 | -
Acetate Kinase (Ec:2.7.2.1) | ATP + Acetate <=> ADP + Acetylphosphate | cytosol | 2.7.2.1, 2.7.2.15 | fus:HMPREF0409_00444 | -
3-Sulfino-L-alanine carboxy-lyase | 3-Sulfinoalanine + H+ => Hypotaurine + CO2 | cytosol | 4.1.1.15, 4.1.1.29 | fus:HMPREF0409_00729 | -
3-Sulfo-L-Alanine Carboxy-Lyase (Taurine-Forming) | L-Cysteate + H+ => CO2 + Taurine | cytosol | 4.1.1.-, 4.1.1.15, 4.1.1.29 | fus:HMPREF0409_00729 | -
(5-L-Glutamyl)-Peptide:Taurine 5-Glutamyltransferase | Taurine + (5-L-Glutamyl)-peptide <=> 5-Glutamyl-taurine + Peptide | cytosol | 2.3.2.2 | fnu:FN0941 or fnt:HMPREF0405_00895 or hpaz:K756_11830 | -